Enterobacter-Hormaechei (paromita98/RECONSTRUCTION-OF-GENOME-SCALE-METABOLIC-MODEL): glutaryl-CoA degradation
Organism: Enterobacter hormaechei
25 reactions and 9 genes.

reaction | equation | compartment | EC | gene rule | PMID
rxn00178_c0: Acetyl-CoA:acetyl-CoA C-acetyltransferase | 2 Acetyl-CoA <-> CoA + Acetoacetyl-CoA | cytosol | 2.3.1.16, 2.3.1.9 | NZ_CP035385_1_2227434_2228636 or NZ_CP035385_1_3339826_3338519 or NZ_CP035385_1_3798808_3797645 or NZ_CP035385_1_45857_47017 or NZ_CP035385_1_4611941_4613101 | -
rxn01451_c0: (S)-3-Hydroxybutanoyl-CoA:NAD+ oxidoreductase | NAD + (S)-3-Hydroxybutyryl-CoA <-> H+ + NADH + Acetoacetyl-CoA | cytosol | 1.1.1.35 | NZ_CP035385_1_3338516_3336381 or NZ_CP035385_1_4609742_4611928 | -
rxn00874_c0: butanoyl-CoA:acetyl-CoA C-butanoyltransferase | Acetyl-CoA + Butyryl-CoA <-> CoA + 3-Oxohexanoyl-CoA | cytosol | 2.3.1.16, 2.3.1.9 | NZ_CP035385_1_2227437_2228636 or NZ_CP035385_1_3798799_3797633 | -
rxn03249_c0: (S)-Hydroxyhexanoyl-CoA:NAD+ oxidoreductase | NAD + (S)-Hydroxyhexanoyl-CoA <-> H+ + NADH + 3-Oxohexanoyl-CoA | cytosol | 1.1.1.35 | NZ_CP035385_1_3338516_3336381 or NZ_CP035385_1_4609742_4611928 | -
rxn01802_c0: Glutaryl-CoA:(acceptor) 2,3-oxidoreductase (decarboxylating) | H+ + FAD + Glutaryl-CoA -> CO2 + Crotonyl-CoA + FADH2 | cytosol | 1.3.8.6 | - | -
rxn02167_c0: (S)-3-Hydroxybutanoyl-CoA hydro-lyase | (S)-3-Hydroxybutyryl-CoA <-> H2O + Crotonyl-CoA | cytosol | 4.2.1.150 | - | -
rxn02168_c0: (3R)-3-Hydroxybutanoyl-CoA hydro-lyase | (R)-3-Hydroxybutanoyl-CoA <-> H2O + Crotonyl-CoA | cytosol | 4.2.1.150 | - | -
rxn03874_c0: rxn03874 | H2O + H+ + Crotonyl-CoA <-> 3-Hydroxybutanoyl-CoA | cytosol | 4.2.1.150 | - | -
rxn03239_c0: (S)-3-Hydroxyhexadecanoyl-CoA:NAD+ oxidoreductase | NAD + (S)-3-Hydroxyhexadecanoyl-CoA <-> H+ + NADH + 3-Oxopalmitoyl-CoA | cytosol | 1.1.1.35 | NZ_CP035385_1_3338516_3336381 or NZ_CP035385_1_4609742_4611928 | -
rxn03242_c0: (S)-3-Hydroxydodecanoyl-CoA:NAD+ oxidoreductase | NAD + (S)-3-Hydroxydodecanoyl-CoA <-> H+ + NADH + 3-Oxododecanoyl-CoA | cytosol | 1.1.1.35 | NZ_CP035385_1_3338516_3336381 or NZ_CP035385_1_4609742_4611928 | -
rxn03244_c0: (S)-Hydroxydecanoyl-CoA:NAD+ oxidoreductase | NAD + (S)-Hydroxydecanoyl-CoA <-> H+ + NADH + 3-Oxodecanoyl-CoA | cytosol | 1.1.1.35 | NZ_CP035385_1_3338516_3336381 or NZ_CP035385_1_4609742_4611928 | -
rxn03246_c0: (S)-Hydroxyoctanoyl-CoA:NAD+ oxidoreductase | NAD + (S)-Hydroxyoctanoyl-CoA <-> H+ + NADH + 3-Oxooctanoyl-CoA | cytosol | 1.1.1.35 | NZ_CP035385_1_3338516_3336381 or NZ_CP035385_1_4609742_4611928 | -
rxn03287_c0: 3alpha,7alpha,24-trihydroxy-5beta-cholestanoyl-CoA:NAD+ oxidoreductase | NAD + 3alpha,7alpha,24-Trihydroxy-5beta-cholestanoyl-CoA <-> H+ + NADH + 3alpha,7alpha-Dihydroxy-5beta-24-oxocholestanoyl-CoA | cytosol | 1.1.1.35 | NZ_CP035385_1_3338516_3336381 or NZ_CP035385_1_4609742_4611928 | -
rxn03289_c0: 3alpha,7alpha,12alpha,24-tetrahydroxy-5beta-cholestanoyl-CoA:NAD+ oxidoreductase | NAD + 3alpha,7alpha,12alpha,24-Tetrahydroxy-5beta-cholestanoyl-CoA <-> H+ + NADH + 3alpha,7alpha,12alpha-Trihydroxy-5beta-24-oxocholestanoyl-CoA | cytosol | 1.1.1.35 | NZ_CP035385_1_3338516_3336381 or NZ_CP035385_1_4609742_4611928 | -
rxn15495_c0: 3alpha,7alpha,12alpha,24-tetrahydroxy-5beta-cholestanoyl-CoA:NAD+ oxidoreductase | NAD + (24R,25R)-3alpha,7alpha,12alpha,24-Tetrahydroxy-5beta-cholestan-26- oyl-CoA <-> H+ + NADH + 3alpha,7alpha,12alpha-Trihydroxy-5beta-24-oxocholestanoyl-CoA | cytosol | 1.1.1.35 | NZ_CP035385_1_3338516_3336381 or NZ_CP035385_1_4609742_4611928 | -
rxn03860_c0: (3S)-3-Hydroxyacyl-CoA:NAD+ oxidoreductase | NAD + (Hydroxymethylphenyl)succinyl-CoA <-> H+ + NADH + Benzoylsuccinyl-CoA | cytosol | 1.1.1.35 | NZ_CP035385_1_3338516_3336381 or NZ_CP035385_1_4609742_4611928 | -
rxn04750_c0: (S)-3-hydroxyacyl-CoA:NAD+ oxidoreductase | H+ + NADH + 3-Oxoadipyl-CoA -> NAD + (3S)-3-Hydroxyadipyl-CoA | cytosol | 1.1.1.35 | NZ_CP035385_1_3338516_3336381 or NZ_CP035385_1_4609742_4611928 | -
rxn06037_c0: (3S)-3-Hydroxyacyl-CoA:NAD+ oxidoreductase | NAD + (S)-3-Hydroxyacyl-CoA <-> H+ + NADH + 3-Oxoacyl-CoA | cytosol | 1.1.1.35 | NZ_CP035385_1_3338516_3336381 or NZ_CP035385_1_4609742_4611928 | -
rxn06777_c0: (S)-3-Hydroxytetradecanoyl-CoA:NAD+ oxidoreductase | H+ + NADH + 3-Oxotetradecanoyl-CoA -> NAD + (S)-3-Hydroxytetradecanoyl-CoA | cytosol | 1.1.1.35 | NZ_CP035385_1_3338516_3336381 or NZ_CP035385_1_4609742_4611928 | -
rxn07680_c0: rxn07680 | NAD + 3-Hydroxy-OPC8-CoA <-> H+ + NADH + 3-Oxo-OPC8-CoA | cytosol | 1.1.1.35 | NZ_CP035385_1_3338516_3336381 or NZ_CP035385_1_4609742_4611928 | -
rxn07684_c0: rxn07684 | NAD + 3-Hydroxy-OPC6-CoA <-> H+ + NADH + 3-Oxo-OPC6-CoA | cytosol | 1.1.1.35 | NZ_CP035385_1_3338516_3336381 or NZ_CP035385_1_4609742_4611928 | -
rxn07688_c0: rxn07688 | NAD + 3-Hydroxy-OPC4-CoA <-> H+ + NADH + 3-Oxo-OPC4-CoA | cytosol | 1.1.1.35 | NZ_CP035385_1_3338516_3336381 or NZ_CP035385_1_4609742_4611928 | -
rxn07883_c0: 3-hydroxy-5-methylhex-4-enoyl-CoA:NAD+ oxidoreductase | NAD + 3-Hydroxy-5-methylhex-4-enoyl-CoA <-> H+ + NADH + 5-Methyl-3-oxo-4-hexenoyl-CoA | cytosol | 1.1.1.35 | NZ_CP035385_1_3338516_3336381 or NZ_CP035385_1_4609742_4611928 | -
rxn08700_c0: 3-hydroxyacyl-CoA dehydrogenase (3-oxooctadecanoyl-CoA) | NAD + (S)-3-Hydroxyoctadecanoyl-CoA -> H+ + NADH + 3-Oxostearoyl-CoA | cytosol | 1.1.1.35 | NZ_CP035385_1_3338516_3336381 or NZ_CP035385_1_4609742_4611928 | -
rxn15510_c0: 3-Hydroxy-2-methylpropanoate:NAD+ oxidoreductase | NAD + (2R)-3-hydroxy-2-methylpropanoate <-> H+ + NADH + (2S)-2-methyl-3-oxopropanoate | cytosol | 1.1.1.35 | NZ_CP035385_1_3338516_3336381 or NZ_CP035385_1_4609742_4611928 | -

Genes: NZ_CP035385_1_2227434_2228636, NZ_CP035385_1_3339826_3338519, NZ_CP035385_1_3798808_3797645, NZ_CP035385_1_45857_47017, NZ_CP035385_1_4611941_4613101, NZ_CP035385_1_2227437_2228636, NZ_CP035385_1_3798799_3797633, NZ_CP035385_1_3338516_3336381, NZ_CP035385_1_4609742_4611928